One subsystem of cerevisiaeMod1aAccoa (notblank/Sacaromises-B-and-C), a genome-scale metabolic model of Saccharomyces cerevisiae S288C: 7 reactions and 5 genes.
The model file names no subsystems; reactions are grouped by the subsystem or pathway that their identifiers have in BiGG, VMH, KEGG or MetaCyc, so a group may be only a fragment of its pathway.

1. Hydroxymethylglutaryl CoA reductase, EC 1.1.1.34
   Coenzyme A + R Mevalonate + 2 Nicotinamide adenine dinucleotide phosphate <-> 2 H+ + Hydroxymethylglutaryl CoA + 2 Nicotinamide adenine dinucleotide phosphate - reduced  (cytosol)
   Genes: HMG2 [YLR450W] or HMG1 [YML075C]

2. Mevalonate kinase  atp, EC 2.7.1.36
   ATP + R Mevalonate -> R 5 Phosphomevalonate + ADP + H+  (cytosol)
   Genes: ERG12 [YMR208W]

3. Phosphomevalonate kinase, EC 2.7.4.2
   R 5 Phosphomevalonate + ATP -> R 5 Diphosphomevalonate + ADP  (cytosol)
   Genes: ERG8 [YMR220W]

4. Diphosphomevalonate decarboxylase, EC 4.1.1.33
   R 5 Diphosphomevalonate + ATP -> ADP + CO2 + Isopentenyl diphosphate + Phosphate  (cytosol)
   Genes: MVD1 [YNR043W]

5. Mevalonate kinase  ctp, EC 2.7.1.36
   CTP + R Mevalonate -> R 5 Phosphomevalonate + CDP + H+  (cytosol)
   Genes: ERG12 [YMR208W]

6. Mevalonate kinase  gtp, EC 2.7.1.36
   GTP + R Mevalonate -> R 5 Phosphomevalonate + GDP + H+  (cytosol)
   Genes: ERG12 [YMR208W]

7. Mevalonate kinase  utp, EC 2.7.1.36
   R Mevalonate + UTP -> R 5 Phosphomevalonate + H+ + UDP  (cytosol)
   Genes: ERG12 [YMR208W]

Genes: MVD1, HMG2, HMG1, ERG12, ERG8

Subsystem: Sterol Biosynthesis